Drug metabolism - cytochrome P450 in Nocardia veterana NBRC 100344
Subsystem of 1206743.4 (emmamglass/ProbioticsAndWomensHealth), a genome-scale metabolic model of Nocardia veterana NBRC 100344. It holds 8 reactions and 19 genes.
The model file names no subsystems; reactions are grouped by the subsystem or pathway that their identifiers have in BiGG, VMH, KEGG or MetaCyc, so a group may be only a fragment of its pathway.
The model names genes by KEGG entries, such as scl:sce0475. These are probably homologs, not this organism's own genes.

1. 2-phenyl-1,3-propanediol monocarbamate:NAD+ oxidoreductase, EC 1.1.1.1
   2-Phenyl-1,3-propanediol monocarbamate + NAD <-> 3-Carbamoyl-2-phenylpropionaldehyde + NADH + H+  (cytosol)
   Genes: scl:sce0475 or lbj:LBJ_2359 or rpb:RPB_1148 or nno:NONO_c20190 or nno:NONO_c31650 or amd:AMED_7375 or nfa:NFA_38820 or lpl:lp_0082 or msm:MSMEG_6616 or ret:RHE_CH00460 or nno:NONO_c14340 or fri:FraEuI1c_4356

2. 4-hydroxy-5-phenyltetrahydro-1,3-oxazin-2-one:NAD+ oxidoreductase, EC 1.1.1.1
   4-Hydroxy-5-phenyltetrahydro-1,3-oxazin-2-one + NAD -> 5-Phenyl-1,3-oxazinane-2,4-dione + NADH + H+  (cytosol)
   Genes: scl:sce0475 or lbj:LBJ_2359 or rpb:RPB_1148 or nno:NONO_c20190 or nno:NONO_c31650 or amd:AMED_7375 or nfa:NFA_38820 or lpl:lp_0082 or msm:MSMEG_6616 or ret:RHE_CH00460 or nno:NONO_c14340 or fri:FraEuI1c_4356

3. alcophosphamide:NAD+ oxidoreductase, EC 1.1.1.1
   Aldophosphamide + NADH + H+ <-> Alcophosphamide + NAD  (cytosol)
   Genes: scl:sce0475 or lbj:LBJ_2359 or rpb:RPB_1148 or nno:NONO_c20190 or nno:NONO_c31650 or amd:AMED_7375 or nfa:NFA_38820 or lpl:lp_0082 or msm:MSMEG_6616 or ret:RHE_CH00460 or nno:NONO_c14340 or fri:FraEuI1c_4356

4. 4-Glutathionyl Cyclophosphamide Hydrolase, EC 2.5.1.18
   GSH + Aldophosphamide <-> 4-Glutathionyl cyclophosphamide + H2O  (cytosol)
   Genes: hsi:BOX17_13615 or bbt:BBta_6889 or cgc:Cyagr_0204 or abs:AZOBR_p1130155 or app:CAP2UW1_3233

5. Demethylcitalopram:Oxygen Oxidoreductase(Deaminating)(Flavin-Containing), EC 1.4.3.4
   Demethylcitalopram + H2O + O2 -> Methanamine + Citalopram aldehyde + H2O2  (cytosol)
   Genes: nno:NONO_c42320

6. Citalopram:oxygen oxidoreductase(deaminating)(flavin-containing), EC 1.4.3.4
   Citalopram + H2O + O2 <-> (CH3)2NH + H2O2 + Citalopram aldehyde  (cytosol)
   Genes: nno:NONO_c42320

7. Didemethylcitalopram:Oxygen Oxidoreductase(Deaminating)(Flavin-Containing), EC 1.4.3.4
   Didemethylcitalopram + H2O + O2 -> NH3 + H2O2 + Citalopram aldehyde  (cytosol)
   Genes: nno:NONO_c42320

8. tamoxifen,NADPH:oxygen oxidoreductase (N-oxide-forming), EC 1.14.13.8
   Tamoxifen + NADPH + O2 <-> Tamoxifen N-oxide + H2O + NADP  (cytosol)
   Genes: ctm:Cabther_A1547